One subsystem of AGORA2 Pseudomonas aeruginosa 152504, a genome-scale metabolic model of Pseudomonas aeruginosa 152504, version 2.01: 10 reactions and 26 genes.
Reactions are grouped by the subsystem they have in other AGORA2 strains.

- L-alanine <=> D-alanine in the cytoplasm. Alanine Racemase (EC 5.1.1.1), encoded by 983919.3.1463.peg or 983919.3.3390.peg. Rhea 20252; KEGG R00401; MetaNetX MNXR95693.
- 2 D-alanine + ATP => ADP + D-Alanyl-D-alanine + proton + hydrogenphosphate in the cytoplasm. D-alanine--D-alanine ligase (EC 6.3.2.4), no gene assigned. MetaNetX MNXR614.
- D-alanine + Flavin adenine dinucleotide oxidized + Water => Flavin adenine dinucleotide reduced + Ammonium + Pyruvate in the cytoplasm. D-Amino acid dehydrogenase (EC 1.4.99.1), encoded by PA15_RS20920 or PA15_RS01155. MetaNetX MNXR82105.
- 2-methyl-3-oxopropanoate + L-alanine <=> (S)-3-aminoisobutyric acid + Pyruvate in the cytoplasm. ala-L[c]:3-oxopropanoate aminotransferase (EC 2.6.1.18), encoded by PA15_RS19065 or PA15_RS20875 or PA15_RS23390 or PA15_RS18645 or PA15_RS15920. MetaNetX MNXR6030.
- N(omega)-(L-Arginino)succinate <=> L-arginine + Fumarate in the cytoplasm. Argininosuccinate Lyase (EC 4.3.2.1), encoded by 983919.3.2488_25.peg or 983919.3.308_25.peg or 983919.3.425_25.peg or 983919.3.662_25.peg. Rhea 24023; KEGG R01086; MetaNetX MNXR95948.
- L-aspartate + ATP + L-citrulline => AMP + N(omega)-(L-Arginino)succinate + proton + Diphosphate in the cytoplasm. Argininosuccinate Synthase (EC 6.3.4.5), encoded by 983919.3.2496_23.peg. Rhea 10935; KEGG R01954; MetaNetX MNXR95949.
- L-aspartate + ATP + L-glutamine + Water => AMP + L-asparagine + L-glutamate + proton + Diphosphate in the cytoplasm. Asparagine Synthase (Glutamine-Hydrolysing) (EC 6.3.5.4), encoded by 983919.3.1071_11.peg or 983919.3.1900_11.peg or 983919.3.38_11.peg or 983919.3.5245_11.peg or 983919.3.5409_11.peg. Rhea 12231; KEGG R00578; MetaNetX MNXR96059.
- L-asparagine + Water => L-aspartate + Ammonium in the cytoplasm. L-Asparagine Amidohydrolase / Cyanoamino Acid Metabolism / Nitrogen Metabolism Ec:3.5.1.1 Ec:3.5.1.38, encoded by 983919.3.1101_15.peg. MetaNetX MNXR81754.
- L-aspartate => Fumarate + Ammonium in the cytoplasm. L-aspartase (EC 4.3.1.1), encoded by PA15_RS09660 or PA15_RS19835. Rhea 16604; KEGG R00490; MetaNetX MNXR96099.
- 2-Oxoglutarate + L-aspartate <=> L-glutamate + Oxaloacetate in the cytoplasm. Aspartate Transaminase (EC 2.6.1.1), encoded by 983919.3.2778.peg or 983919.3.3071.peg or 983919.3.3144.peg or 983919.3.6143.peg. Rhea 21827; KEGG R00355; MetaNetX MNXR96079.

Subsystem: Alanine and aspartate metabolism